One carbon pool by folate in Sinorhizobium meliloti Rm41
Subsystem of Path2Models BMID000000142672, a genome-scale metabolic model of Sinorhizobium meliloti Rm41. It holds 26 reactions and 21 genes.
The model assigns no subsystems; reactions are grouped by the KEGG pathway of their KEGG reaction, so a group may be only a fragment of its pathway. Arrows are two-way because the pipeline did not curate directions.

reaction | equation | compartment | EC | gene rule | PMID
MNXR5095_i: 5,10-Methylenetetrahydrofolate:dUMP C-methyltransferase | (6R)-5,10-methylenetetrahydrofolate + dUMP <=> dTMP + dihydrofolate(2-) | intracellular | 2.1.1.45 | BN406_01950 | -
MNXR14705_i: 5,6,7,8-tetrahydrofolate:NAD+ oxidoreductase | H(+) + NADH(2-) + dihydrofolate(2-) <=> (6S)-5,6,7,8-tetrahydrofolate + NAD(+) | intracellular | 1.5.1.3 | BN406_01948 | -
MNXR14999_i: dihydrofolate:NAD+ oxidoreductase | H(+) + NADH(2-) + folate <=> dihydrofolate(2-) + NAD(+) | intracellular | 1.5.1.3 | BN406_01948 | -
MNXR1561_i: 5,6,7,8-tetrahydrofolate:NADP+ oxidoreductase | H(+) + dihydrofolate(2-) + NADPH <=> NADP(+) + (6S)-5,6,7,8-tetrahydrofolate | intracellular | 1.5.1.3 | BN406_01948 | -
MNXR2269_i: dihydrofolate:NADP+ oxidoreductase | H(+) + NADPH + folate <=> dihydrofolate(2-) + NADP(+) | intracellular | 1.5.1.3 | BN406_01948 | -
MNXR3645_i: 5-methyltetrahydrofolate:NADP+ oxidoreductase | H(+) + (6R)-5,10-methylenetetrahydrofolate + NADPH <=> 5-methyltetrahydrofolate(2-) + NADP(+) | intracellular | 1.5.1.20, 1.7.99.5 | BN406_02023 | -
MNXR3495_i: 5-Methyltetrahydrofolate:L-homocysteine S-methyltransferase | L-methionine zwitterion + (6S)-5,6,7,8-tetrahydrofolate <=> homocysteine zwitterion + 5-methyltetrahydrofolate(2-) | intracellular | 2.1.1.13, 2.1.1.14 | BN406_01701 or BN406_01716 or BN406_02836 | -
MNXR3644_i: 5-methyltetrahydrofolate:NAD+ oxidoreductase | H(+) + NADH(2-) + (6R)-5,10-methylenetetrahydrofolate <=> 5-methyltetrahydrofolate(2-) + NAD(+) | intracellular | 1.5.1.20 | BN406_02023 | -
MNXR8683_i: 5-methyltetrahydrofolate:ferredoxin oxidoreductase | 2 H(+) + 2 reduced ferredoxin + (6R)-5,10-methylenetetrahydrofolate <=> 2 oxidized ferredoxin + 5-methyltetrahydrofolate(2-) | intracellular | 1.5.7.1 | BN406_02023 | -
MNXR14706_i: 5,6,7,8-tetrahydrofolate:NAD+ oxidoreductase | 2 H(+) + 2 NADH(2-) + folate <=> (6S)-5,6,7,8-tetrahydrofolate + 2 NAD(+) | intracellular | 1.5.1.3 | BN406_01948 | -
MNXR3643_i: 5,10-methylenetetrahydrofolate:NAD+ oxidoreductase | (6R)-5,10-methylenetetrahydrofolate + NAD(+) <=> NADH(2-) + (6R)-5,10-methenyltetrahydrofolate | intracellular | 1.5.1.15, 1.5.1.5 | BN406_00309 or BN406_03215 | -
MNXR15637_i: R04326 | H2O + N(1)-(5-phospho-D-ribosyl)glycinamide(1-) + (6R)-5,10-methenyltetrahydrofolate <=> 2 H(+) + N(2)-formyl-N(1)-(5-phospho-D-ribosyl)glycinamide(2-) + (6S)-5,6,7,8-tetrahydrofolate | intracellular | 2.1.2.2 | BN406_00917 | -
MNXR2551_i: 10-Formyltetrahydrofolate:5'-phosphoribosylglycinamide formyltransferase | H(+) + N(2)-formyl-N(1)-(5-phospho-D-ribosyl)glycinamide(2-) + (6S)-5,6,7,8-tetrahydrofolate <=> 10-formyltetrahydrofolate(2-) + N(1)-(5-phospho-D-ribosyl)glycinamide(1-) | intracellular | 2.1.2.2 | BN406_00917 or BN406_02238 or BN406_03117 | -
MNXR588_i: 10-Formyltetrahydrofolate:5'-phosphoribosyl-5-amino-4-imidazolecarboxamide formyltransferase | 10-formyltetrahydrofolate(2-) + 5-amino-1-(5-phospho-D-ribosyl)imidazole-4-carboxamide(2-) <=> 5-formamido-1-(5-phospho-D-ribosyl)imidazole-4-carboxamide(2-) + (6S)-5,6,7,8-tetrahydrofolate | intracellular | 2.1.2.3 | BN406_03117 or BN406_00917 or BN406_02238 | -
MNXR2619_i: 5,10-Methylenetetrahydrofolate:glycine hydroxymethyltransferase | (6R)-5,10-methylenetetrahydrofolate + H2O + glycine <=> L-serine + (6S)-5,6,7,8-tetrahydrofolate | intracellular | 2.1.2.1 | BN406_00943 or BN406_01281 or BN406_03233 or BN406_03238 | -
MNXR55550_i: S-aminomethyldihydrolipoylprotein:(6S)-tetrahydrofolate aminomethyltransferase (ammonia-forming) | NH4(+) + dihydrolipoylprotein + (6R)-5,10-methylenetetrahydrofolate <=> (6S)-5,6,7,8-tetrahydrofolate + S(8)-aminomethyldihydrolipoylprotein | intracellular | 2.1.2.10 | BN406_01281 or BN406_03233 or BN406_03238 or BN406_00943 | -
MNXR2317_i: 10-Formyltetrahydrofolate amidohydrolase | H2O + 10-formyltetrahydrofolate(2-) <=> H(+) + formate + (6S)-5,6,7,8-tetrahydrofolate | intracellular | 3.5.1.10 | BN406_02793 or BN406_03232 | -
MNXR2319_i: Formate:tetrahydrofolate ligase (ADP-forming) | ATP + formate + (6S)-5,6,7,8-tetrahydrofolate <=> 10-formyltetrahydrofolate(2-) + ADP + phosphate | intracellular | 3.5.4.9, 6.3.4.3 | BN406_02238 or BN406_00917 or BN406_03117 | -
MNXR3641_i: 5,10-Methenyltetrahydrofolate 5-hydrolase (decyclizing) | H2O + (6R)-5,10-methenyltetrahydrofolate <=> H(+) + 10-formyltetrahydrofolate(2-) | intracellular | 3.5.4.9, 6.3.4.3 | BN406_00309 or BN406_03215 | -
MNXR55425_i: 10-Formyltetrahydrofolate:L-methionyl-tRNA N-formyltransferase | (6S)-5,6,7,8-tetrahydrofolate + N-formylmethionyl-tRNA(fMet) <=> 10-formyltetrahydrofolate(2-) + Met-tRNA(Met) | intracellular | 2.1.2.9 | BN406_00053 or BN406_05914 | -
MNXR14707_i: 5,6,7,8-tetrahydrofolate:NADP+ oxidoreductase | 2 H(+) + 2 NADPH + folate <=> 2 NADP(+) + (6S)-5,6,7,8-tetrahydrofolate | intracellular | 1.5.1.3 | BN406_01948 | -
MNXR3642_i: 5,10-methylenetetrahydrofolate:NADP+ oxidoreductase | (6R)-5,10-methylenetetrahydrofolate + NADP(+) <=> (6R)-5,10-methenyltetrahydrofolate + NADPH | intracellular | 1.5.1.5 | BN406_00309 or BN406_03215 | -
MNXR55443_i: 5-Formyltetrahydrofolate cyclo-ligase (ADP-forming) | H(+) + ATP + 5-Formyltetrahydrofolate <=> H(+) + (6R)-5,10-methenyltetrahydrofolate + ADP + phosphate | intracellular | 6.3.3.2 | BN406_02615 | -
MNXR55428_i: S-Aminomethyldihydrolipoylprotein:(6S)-tetrahydrofolate aminomethyltransferase (ammonia-forming) | H2O + (6R)-5,10-methenyltetrahydrofolate <=> H(+) + 5-Formyltetrahydrofolate | intracellular | 2.1.2.10 | BN406_01281 or BN406_03233 or BN406_03238 | -
MNXR32839_i: 5-Formiminotetrahydrofolate:L-glutamate N-formiminotransferase | L-glutamate + 5-formimidoyltetrahydrofolate(2-) <=> N-formimidoyl-L-glutamate(1-) + (6S)-5,6,7,8-tetrahydrofolate | intracellular | 2.1.2.5, 4.3.1.4 | BN406_05827 | -
MNXR14750_i: 5,10-Methylenetetrahydrofolate:D-alanine 2-hydroxymethyltransferase | D-alanine zwitterion + (6R)-5,10-methylenetetrahydrofolate + H2O <=> 2-methylserine zwitterion + (6S)-5,6,7,8-tetrahydrofolate | intracellular | 2.1.2.7 | BN406_00943 or BN406_01281 or BN406_03233 or BN406_03238 | -